# Metabolic pathways - Dyadobacter pollutisoli (part 3 of 7)
KEGG pathway dpf01100
Organism: Dyadobacter pollutisoli (Prokaryotes > Bacteria > Bacteroidota > Dyadobacter)
Genes are placed on KEGG's reference pathway by orthology. The organism may not use every step.

## GDP-Man biosynthesis, Fru-6P => GDP-Man (module M01000, complete in this genome)
2. D-Mannose 6-phosphate <=> D-Mannose 1-phosphate (R01818, EC 5.4.2.8). Catalysed by phosphomannomutase: glmM (ON006_28740).
3. D-Mannose 1-phosphate <=> GDP-mannose. GTP + D-Mannose 1-phosphate <=> Diphosphate + GDP-mannose (R00885, EC 2.7.7.13). Catalysed by mannose-1-phosphate guanylyltransferase: ON006_25580.

## Phosphate acetyltransferase-acetate kinase pathway, acetyl-CoA => acetate (module M00579, complete in this genome)
1. Acetyl-CoA <=> Acetyl phosphate. Acetyl-CoA + Orthophosphate <=> CoA + Acetyl phosphate (R00230, EC 2.3.1.8). Catalysed by phosphate acetyltransferase: pta (ON006_17045).
2. Acetyl phosphate <=> Acetate. ATP + Acetate <=> ADP + Acetyl phosphate (R00315, EC 2.7.2.1). Catalysed by acetate kinase: ON006_05815.

## GDP-L-Fuc biosynthesis, GDP-Man => GDP-L-Fuc (module M01016, complete in this genome)
1. GDP-mannose <=> GDP-4-dehydro-6-deoxy-D-mannose. GDP-mannose <=> GDP-4-dehydro-6-deoxy-D-mannose + H2O (R00888, EC 4.2.1.47). Catalysed by GDPmannose 4,6-dehydratase: gmd (ON006_25945).
2. GDP-4-dehydro-6-deoxy-D-mannose <=> GDP-L-fucose. GDP-L-fucose + NADP+ <=> GDP-4-dehydro-6-deoxy-D-mannose + NADPH + H+ (R05692, EC 1.1.1.271). Catalysed by GDP-L-fucose synthase: ON006_24975.

## UDP-GlcA/GalA biosynthesis, UDP-Glc => UDP-GlcA => UDP-GalA (module M00999, complete in this genome)
1. UDP-glucose <=> UDP-glucuronate. UDP-glucose + H2O + 2 NAD+ <=> UDP-glucuronate + 2 NADH + 2 H+ (R00286, EC 1.1.1.22). Catalysed by UDPglucose 6-dehydrogenase: ON006_04620, ON006_20130.
2. UDP-glucuronate <=> UDP-D-galacturonate (R01385, EC 5.1.3.6). Catalysed by UDP-glucuronate 4-epimerase: ON006_04540, ON006_06185.

## UDP-Galf biosynthesis, UDP-Glc => UDP-Galf (module M01004, complete in this genome)
1. UDP-glucose <=> UDP-alpha-D-galactose (R00291, EC 5.1.3.2). Catalysed by UDP-glucose 4-epimerase: ON006_29845, galE (ON006_30970).
2. UDP-alpha-D-galactose <=> UDP-alpha-D-galactofuranose (R00505, EC 5.4.99.9). Catalysed by UDP-galactopyranose mutase: glf (ON006_22530).

## Reductive pentose phosphate cycle (Calvin cycle) (module M00165, partly present)
1. CO2 + D-Ribulose 1,5-bisphosphate <=> 3-Phospho-D-glycerate. Reaction R00024. No gene is listed for this step.
2. 3-Phospho-D-glycerate <=> 3-Phospho-D-glyceroyl phosphate. Reaction R01512 (ON006_17820), as in step 7 of module M00001.
3. 3-Phospho-D-glyceroyl phosphate <=> D-Glyceraldehyde 3-phosphate. Reaction R01061 (gap), as in step 6 of module M00001.
4. D-Glyceraldehyde 3-phosphate <=> Glycerone phosphate. Reaction R01015 (tpiA), as in step 5 of module M00001.
5. D-Glyceraldehyde 3-phosphate + Glycerone phosphate <=> D-Fructose 1,6-bisphosphate. Reaction R01068 (ON006_02315, fbaA), as in step 4 of module M00001.
6. D-Fructose 1,6-bisphosphate <=> D-Fructose 6-phosphate. D-Fructose 1,6-bisphosphate + H2O <=> D-Fructose 6-phosphate + Orthophosphate (R00762, EC 3.1.3.11). Catalysed by fructose-1,6-bisphosphatase I: fbp (ON006_26730).
7. D-Fructose 6-phosphate + D-Glyceraldehyde 3-phosphate <=> D-Erythrose 4-phosphate + D-Xylulose 5-phosphate. Reaction R01067 (ON006_08415, ON006_08420, ON006_18060, ON006_18080, ON006_30775, ON006_30780), as in step 8 of module M00004.
8. D-Erythrose 4-phosphate + Glycerone phosphate <=> Sedoheptulose 1,7-bisphosphate. Sedoheptulose 1,7-bisphosphate <=> Glycerone phosphate + D-Erythrose 4-phosphate (R01829, EC 4.1.2.13). Catalysed by fructose-bisphosphate aldolase, class II: ON006_02315, fbaA.
9. From the product of step 7: D-Erythrose 4-phosphate + D-Fructose 6-phosphate <=> Sedoheptulose 7-phosphate + D-Glyceraldehyde 3-phosphate. Reaction R08575 (fsa), as in step 7 of module M00004.
10. From the product of step 8: Sedoheptulose 1,7-bisphosphate <=> Sedoheptulose 7-phosphate. Reaction R01845. No gene is listed for this step.
11. Sedoheptulose 7-phosphate + D-Glyceraldehyde 3-phosphate <=> D-Ribose 5-phosphate + D-Xylulose 5-phosphate. Reaction R01641 (ON006_08415, ON006_08420, ON006_18060, ON006_18080, ON006_30775, ON006_30780), as in step 6 of module M00004.
12. D-Ribose 5-phosphate <=> D-Ribulose 5-phosphate. Reaction R01056 (ON006_07085), as in step 5 of module M00004.
13. From the product of step 11: D-Xylulose 5-phosphate <=> D-Ribulose 5-phosphate. Reaction R01529 (rpe), as in step 4 of module M00004.
14. D-Ribulose 5-phosphate <=> D-Ribulose 1,5-bisphosphate. Reaction R01523. No gene is listed for this step.

## KDO2-lipid A biosynthesis, Raetz pathway, LpxL-LpxM type (module M00060, partly present)
1. UDP-N-acetyl-alpha-D-glucosamine <=> UDP-3-O-(3-hydroxytetradecanoyl)-N-acetylglucosamine. (3R)-3-Hydroxytetradecanoyl-[acyl-carrier protein] + UDP-N-acetyl-alpha-D-glucosamine <=> Acyl-carrier protein + UDP-3-O-(3-hydroxytetradecanoyl)-N-acetylglucosamine (R04567, EC 2.3.1.129). Catalysed by UDP-N-acetylglucosamine acyltransferase: lpxA (ON006_20200).
2. UDP-3-O-(3-hydroxytetradecanoyl)-N-acetylglucosamine <=> UDP-3-O-(3-hydroxytetradecanoyl)-D-glucosamine. UDP-3-O-(3-hydroxytetradecanoyl)-N-acetylglucosamine + H2O <=> UDP-3-O-(3-hydroxytetradecanoyl)-D-glucosamine + Acetate (R04587, EC 3.5.1.108). Catalysed by UDP-3-O-[3-hydroxymyristoyl] N-acetylglucosamine deacetylase / 3-hydroxyacyl-[acyl-carrier-protein] dehydratase: ON006_20205.
3. UDP-3-O-(3-hydroxytetradecanoyl)-D-glucosamine <=> UDP-2,3-bis(3-hydroxytetradecanoyl)glucosamine. UDP-3-O-(3-hydroxytetradecanoyl)-D-glucosamine + (3R)-3-Hydroxytetradecanoyl-[acyl-carrier protein] <=> UDP-2,3-bis(3-hydroxytetradecanoyl)glucosamine + Acyl-carrier protein (R04550, EC 2.3.1.191). Catalysed by UDP-3-O-[3-hydroxymyristoyl] glucosamine N-acyltransferase: lpxD (ON006_20210).
4. UDP-2,3-bis(3-hydroxytetradecanoyl)glucosamine <=> Lipid X. UDP-2,3-bis(3-hydroxytetradecanoyl)glucosamine + H2O <=> UMP + Lipid X (R04549, EC 3.6.1.54). Catalysed by UDP-2,3-diacylglucosamine hydrolase: ON006_20080.
5. UDP-2,3-bis(3-hydroxytetradecanoyl)glucosamine + Lipid X <=> Lipid A disaccharide. UDP-2,3-bis(3-hydroxytetradecanoyl)glucosamine + Lipid X <=> UDP + Lipid A disaccharide (R04606, EC 2.4.1.182). Catalysed by lipid-A-disaccharide synthase: lpxB (ON006_17115).
6. Lipid A disaccharide <=> 2,3,2'3'-Tetrakis(3-hydroxytetradecanoyl)-D-glucosaminyl-1,6-beta-D-glucosamine 1,4'-bisphosphate. ATP + Lipid A disaccharide <=> ADP + 2,3,2'3'-Tetrakis(3-hydroxytetradecanoyl)-D-glucosaminyl-1,6-beta-D-glucosamine 1,4'-bisphosphate (R04657, EC 2.7.1.130). Catalysed by tetraacyldisaccharide 4'-kinase: lpxK (ON006_16050).
7. 2,3,2'3'-Tetrakis(3-hydroxytetradecanoyl)-D-glucosaminyl-1,6-beta-D-glucosamine 1,4'-bisphosphate <=> 3-Deoxy-D-manno-octulosonyl-lipid IV(A). 2,3,2'3'-Tetrakis(3-hydroxytetradecanoyl)-D-glucosaminyl-1,6-beta-D-glucosamine 1,4'-bisphosphate + CMP-3-deoxy-D-manno-octulosonate <=> 3-Deoxy-D-manno-octulosonyl-lipid IV(A) + CMP (R04658, EC 2.4.99.12). Catalysed by 3-deoxy-D-manno-octulosonic-acid transferase: ON006_21640.
8. 3-Deoxy-D-manno-octulosonyl-lipid IV(A) <=> KDO2-lipid IVA. 3-Deoxy-D-manno-octulosonyl-lipid IV(A) + CMP-3-deoxy-D-manno-octulosonate <=> KDO2-lipid IVA + CMP (R05074, EC 2.4.99.13). Catalysed by 3-deoxy-D-manno-octulosonic-acid transferase: ON006_21640.
9. KDO2-lipid IVA <=> Lauroyl-KDO2-lipid IV(A). Dodecanoyl-[acyl-carrier protein] + KDO2-lipid IVA <=> Lauroyl-KDO2-lipid IV(A) + Acyl-carrier protein (R05146, EC 2.3.1.241). Catalysed by Kdo2-lipid IVA lauroyltransferase/acyltransferase: ON006_17395, ON006_17400.
10. Lauroyl-KDO2-lipid IV(A) <=> KDO2-lipid A. Reaction R05075. No gene is listed for this step.

## Lysine biosynthesis, succinyl-DAP pathway, aspartate => lysine (module M00016, partly present)
1. L-Aspartate <=> 4-Phospho-L-aspartate. Reaction R00480 (ON006_25175, thrA), as in step 1 of module M00527.
2. 4-Phospho-L-aspartate <=> L-Aspartate 4-semialdehyde. Reaction R02291 (ON006_24650), as in step 2 of module M00527.
3. L-Aspartate 4-semialdehyde <=> (2S,4S)-4-Hydroxy-2,3,4,5-tetrahydrodipicolinate. Reaction R10147 (dapA, ON006_26110), as in step 3 of module M00527.
4. (2S,4S)-4-Hydroxy-2,3,4,5-tetrahydrodipicolinate <=> 2,3,4,5-Tetrahydrodipicolinate. Reaction R04198 (dapB), as in step 4 of module M00527. Alternatively: Reaction R04199 (dapB), as in step 4 of module M00527.
5. 2,3,4,5-Tetrahydrodipicolinate <=> N-Succinyl-2-L-amino-6-oxoheptanedioate. Succinyl-CoA + 2,3,4,5-Tetrahydrodipicolinate + H2O <=> CoA + N-Succinyl-2-L-amino-6-oxoheptanedioate (R04365, EC 2.3.1.117). Catalysed by 2,3,4,5-tetrahydropyridine-2,6-dicarboxylate N-succinyltransferase: ON006_09815.
6. N-Succinyl-2-L-amino-6-oxoheptanedioate <=> N-Succinyl-LL-2,6-diaminoheptanedioate. N-Succinyl-LL-2,6-diaminoheptanedioate + 2-Oxoglutarate <=> N-Succinyl-2-L-amino-6-oxoheptanedioate + L-Glutamate (R04475, EC 2.6.1.17). Catalysed by acetylornithine/N-succinyldiaminopimelate aminotransferase: ON006_28760.
7. N-Succinyl-LL-2,6-diaminoheptanedioate <=> LL-2,6-Diaminoheptanedioate. Reaction R02734. No gene is listed for this step.
8. LL-2,6-Diaminoheptanedioate <=> meso-2,6-Diaminoheptanedioate. Reaction R02735 (dapF), as in step 6 of module M00527.
9. meso-2,6-Diaminoheptanedioate <=> L-Lysine. Reaction R00451 (lysA), as in step 7 of module M00527.

## Riboflavin biosynthesis, plants and bacteria, GTP => riboflavin/FMN/FAD (module M00125, partly present)
1. GTP <=> 2,5-Diamino-6-(5-phospho-D-ribosylamino)pyrimidin-4(3H)-one. GTP + 4 H2O <=> Formate + 2,5-Diamino-6-(5-phospho-D-ribosylamino)pyrimidin-4(3H)-one + 2 Orthophosphate (R00425, EC 3.5.4.25). Catalysed by 3,4-dihydroxy 2-butanone 4-phosphate synthase / GTP cyclohydrolase II: ON006_26195.
2. 2,5-Diamino-6-(5-phospho-D-ribosylamino)pyrimidin-4(3H)-one <=> 5-Amino-6-(5'-phosphoribosylamino)uracil. 2,5-Diamino-6-(5-phospho-D-ribosylamino)pyrimidin-4(3H)-one + H2O <=> 5-Amino-6-(5'-phosphoribosylamino)uracil + Ammonia (R03459, EC 3.5.4.26). Catalysed by diaminohydroxyphosphoribosylaminopyrimidine deaminase / 5-amino-6-(5-phosphoribosylamino)uracil reductase: ribD (ON006_28250).
3. 5-Amino-6-(5'-phosphoribosylamino)uracil <=> 5-Amino-6-(5'-phospho-D-ribitylamino)uracil. 5-Amino-6-(5'-phospho-D-ribitylamino)uracil + NADP+ <=> 5-Amino-6-(5'-phosphoribosylamino)uracil + NADPH + H+ (R03458, EC 1.1.1.193). Catalysed by diaminohydroxyphosphoribosylaminopyrimidine deaminase / 5-amino-6-(5-phosphoribosylamino)uracil reductase: ribD.
4. 5-Amino-6-(5'-phospho-D-ribitylamino)uracil <=> 5-Amino-6-(1-D-ribitylamino)uracil. Reaction R07280. No gene is listed for this step.
5. New starting compound: D-Ribulose 5-phosphate <=> L-3,4-Dihydroxybutan-2-one 4-phosphate. D-Ribulose 5-phosphate <=> L-3,4-Dihydroxybutan-2-one 4-phosphate + Formate (R07281, EC 4.1.99.12). Catalysed by 3,4-dihydroxy 2-butanone 4-phosphate synthase / GTP cyclohydrolase II: ON006_26195.
6. 5-Amino-6-(1-D-ribitylamino)uracil + L-3,4-Dihydroxybutan-2-one 4-phosphate <=> 6,7-Dimethyl-8-(D-ribityl)lumazine. 5-Amino-6-(1-D-ribitylamino)uracil + L-3,4-Dihydroxybutan-2-one 4-phosphate <=> 6,7-Dimethyl-8-(D-ribityl)lumazine + 2 H2O + Orthophosphate (R04457, EC 2.5.1.78). Catalysed by 6,7-dimethyl-8-ribityllumazine synthase: ribH (ON006_25170).
7. 6,7-Dimethyl-8-(D-ribityl)lumazine <=> Riboflavin. 2 6,7-Dimethyl-8-(D-ribityl)lumazine <=> Riboflavin + 5-Amino-6-(1-D-ribitylamino)uracil (R00066, EC 2.5.1.9). Catalysed by riboflavin synthase: ON006_30820.
8. Riboflavin <=> FMN. ATP + Riboflavin <=> ADP + FMN (R00549, EC 2.7.1.26). Catalysed by riboflavin kinase / FMN adenylyltransferase: ON006_11140.
9. FMN <=> FAD. ATP + FMN <=> Diphosphate + FAD (R00161, EC 2.7.7.2). Catalysed by riboflavin kinase / FMN adenylyltransferase: ON006_11140.

## Menaquinone biosynthesis, chorismate (+ polyprenyl-PP) => menaquinol (module M00116, partly present)
1. Chorismate <=> Isochorismate (R01717, EC 5.4.4.2). Catalysed by isochorismate synthase: ON006_31975.
2. Isochorismate <=> 2-Succinyl-5-enolpyruvyl-6-hydroxy-3-cyclohexene-1-carboxylate. Isochorismate + 2-Oxoglutarate <=> 2-Succinyl-5-enolpyruvyl-6-hydroxy-3-cyclohexene-1-carboxylate + CO2 (R08165, EC 2.2.1.9). Catalysed by 2-succinyl-5-enolpyruvyl-6-hydroxy-3-cyclohexene-1-carboxylate synthase: menD (ON006_09865).
3. 2-Succinyl-5-enolpyruvyl-6-hydroxy-3-cyclohexene-1-carboxylate <=> (1R,6R)-6-Hydroxy-2-succinylcyclohexa-2,4-diene-1-carboxylate. Reaction R08166. No gene is listed for this step.
4. (1R,6R)-6-Hydroxy-2-succinylcyclohexa-2,4-diene-1-carboxylate <=> 2-Succinylbenzoate. 2-Succinylbenzoate + H2O <=> (1R,6R)-6-Hydroxy-2-succinylcyclohexa-2,4-diene-1-carboxylate (R04031, EC 4.2.1.113). Catalysed by o-succinylbenzoate synthase: ON006_16055.
5. 2-Succinylbenzoate <=> 2-Succinylbenzoyl-CoA. ATP + 2-Succinylbenzoate + CoA <=> AMP + Diphosphate + 2-Succinylbenzoyl-CoA (R04030, EC 6.2.1.26). Catalysed by o-succinylbenzoate---CoA ligase: ON006_10790.
6. 2-Succinylbenzoyl-CoA <=> 1,4-Dihydroxy-2-naphthoyl-CoA. 2-Succinylbenzoyl-CoA <=> 1,4-Dihydroxy-2-naphthoyl-CoA + H2O (R07263, EC 4.1.3.36). Catalysed by naphthoate synthase: menB (ON006_10795).
7. 1,4-Dihydroxy-2-naphthoyl-CoA <=> 1,4-Dihydroxy-2-naphthoate. 1,4-Dihydroxy-2-naphthoyl-CoA + H2O <=> 1,4-Dihydroxy-2-naphthoate + CoA (R07262, EC 3.1.2.28). Catalysed by 1,4-dihydroxy-2-naphthoyl-CoA hydrolase: ON006_31980.
8. 1,4-Dihydroxy-2-naphthoate + all-trans-Polyprenyl diphosphate <=> Demethylmenaquinol. all-trans-Polyprenyl diphosphate + 1,4-Dihydroxy-2-naphthoate <=> Demethylmenaquinol + Diphosphate + CO2 (R10757, EC 2.5.1.74). Catalysed by 1,4-dihydroxy-2-naphthoate polyprenyltransferase: ON006_17720.
9. Demethylmenaquinol <=> Menaquinol. Demethylmenaquinol + S-Adenosyl-L-methionine <=> Menaquinol + S-Adenosyl-L-homocysteine (R09736, EC 2.1.1.163). Catalysed by demethylmenaquinone methyltransferase / 2-methoxy-6-polyprenyl-1,4-benzoquinol methylase: ubiE (ON006_26410).

## Methionine biosynthesis, aspartate => homoserine => methionine (module M00017, partly present)
1. L-Aspartate <=> 4-Phospho-L-aspartate. Reaction R00480 (ON006_25175, thrA), as in step 1 of module M00527.
2. 4-Phospho-L-aspartate <=> L-Aspartate 4-semialdehyde. Reaction R02291 (ON006_24650), as in step 2 of module M00527.
3. L-Aspartate 4-semialdehyde <=> L-Homoserine. L-Homoserine + NAD+ <=> L-Aspartate 4-semialdehyde + NADH + H+ (R01773, EC 1.1.1.3). Catalysed by bifunctional aspartokinase / homoserine dehydrogenase 1: thrA. Alternatively: L-Homoserine + NADP+ <=> L-Aspartate 4-semialdehyde + NADPH + H+ (R01775, EC 1.1.1.3). Catalysed by bifunctional aspartokinase / homoserine dehydrogenase 1: thrA.
4. L-Homoserine <=> O-Succinyl-L-homoserine. Succinyl-CoA + L-Homoserine <=> CoA + O-Succinyl-L-homoserine (R01777, EC 2.3.1.46). Catalysed by homoserine O-acetyltransferase/O-succinyltransferase: metX (ON006_17655).
5. O-Succinyl-L-homoserine <=> L-Cystathionine. Reaction R03260. No gene is listed for this step.
6. From the product of step 3: L-Homoserine <=> O-Phospho-L-homoserine. Reaction R01771. No gene is listed for this step.
7. O-Phospho-L-homoserine <=> L-Cystathionine. Reaction R13363. No gene is listed for this step.
8. L-Cystathionine <=> L-Homocysteine. L-Cystathionine + H2O <=> L-Homocysteine + Ammonia + Pyruvate (R01286, EC 4.4.1.13). Catalysed by cysteine-S-conjugate beta-lyase: ON006_26095.
9. L-Homocysteine <=> L-Methionine. 5-Methyltetrahydrofolate + L-Homocysteine <=> Tetrahydrofolate + L-Methionine (R00946, EC 2.1.1.13). Catalysed by 5-methyltetrahydrofolate--homocysteine methyltransferase: metH (ON006_31430). Alternatively: 5-Methyltetrahydropteroyltri-L-glutamate + L-Homocysteine <=> Tetrahydropteroyltri-L-glutamate + L-Methionine (R04405, EC 2.1.1.14). Catalysed by 5-methyltetrahydropteroyltriglutamate--homocysteine methyltransferase: metE (ON006_31365).

## Cobalamin biosynthesis, cobyrinate a,c-diamide => cobalamin (module M00122, partly present)
1. Cob(II)yrinate a,c diamide <=> Adenosyl cobyrinate a,c diamide. 2 ATP + 2 Cob(II)yrinate a,c diamide + [Reduced NADPH---hemoprotein reductase] <=> 2 Triphosphate + 2 Adenosyl cobyrinate a,c diamide + [Oxidized NADPH---hemoprotein reductase] (R12184, EC 2.5.1.17). Catalysed by cob(I)alamin adenosyltransferase: ON006_22210.
2. Adenosyl cobyrinate a,c diamide <=> Adenosyl cobyrinate hexaamide. Adenosyl cobyrinate a,c diamide + 4 L-Glutamine + 4 ATP + 4 H2O <=> Adenosyl cobyrinate hexaamide + 4 L-Glutamate + 4 Orthophosphate + 4 ADP (R05225, EC 6.3.5.10). Catalysed by adenosylcobyric acid synthase: ON006_15110.
3. Adenosyl cobyrinate hexaamide <=> Adenosyl cobinamide. Reaction R07302. No gene is listed for this step.
4. Adenosyl cobinamide <=> Adenosyl cobinamide phosphate. Adenosyl cobinamide + ATP <=> Adenosyl cobinamide phosphate + ADP (R05221, EC 2.7.1.156). Catalysed by adenosylcobinamide kinase / adenosylcobinamide-phosphate guanylyltransferase: ON006_15090. Alternatively: Adenosyl cobinamide + GTP <=> Adenosyl cobinamide phosphate + GDP (R06558, EC 2.7.1.156). Catalysed by adenosylcobinamide kinase / adenosylcobinamide-phosphate guanylyltransferase: ON006_15090.
5. Adenosyl cobinamide phosphate <=> Adenosine-GDP-cobinamide. Adenosyl cobinamide phosphate + GTP <=> Adenosine-GDP-cobinamide + Diphosphate (R05222, EC 2.7.7.62). Catalysed by adenosylcobinamide kinase / adenosylcobinamide-phosphate guanylyltransferase: ON006_15090.
6. New starting compound: Dimethylbenzimidazole <=> N1-(5-Phospho-alpha-D-ribosyl)-5,6-dimethylbenzimidazole. Nicotinate D-ribonucleotide + Dimethylbenzimidazole <=> Nicotinate + N1-(5-Phospho-alpha-D-ribosyl)-5,6-dimethylbenzimidazole + H+ (R04148, EC 2.4.2.21). Catalysed by nicotinate-nucleotide--dimethylbenzimidazole phosphoribosyltransferase: cobT (ON006_15085).
7. N1-(5-Phospho-alpha-D-ribosyl)-5,6-dimethylbenzimidazole <=> alpha-Ribazole. N1-(5-Phospho-alpha-D-ribosyl)-5,6-dimethylbenzimidazole + H2O <=> alpha-Ribazole + Orthophosphate (R04594, EC 3.1.3.73). Catalysed by alpha-ribazole phosphatase: ON006_15075.
8. Adenosine-GDP-cobinamide + alpha-Ribazole <=> Cobamide coenzyme. Cobamide coenzyme + GMP <=> Adenosine-GDP-cobinamide + alpha-Ribazole (R05223, EC 2.7.8.26). Catalysed by adenosylcobinamide-GDP ribazoletransferase: ON006_15080.

## Pimeloyl-ACP biosynthesis, BioC-BioH pathway, malonyl-ACP => pimeloyl-ACP (module M00572, partly present)
1. Malonyl-[acyl-carrier protein] <=> Malonyl-[acp] methyl ester. Reaction R09543. No gene is listed for this step.
2. Malonyl-[acp] methyl ester <=> 3-Ketoglutaryl-[acp] methyl ester. Malonyl-[acp] methyl ester + Malonyl-[acyl-carrier protein] <=> 3-Ketoglutaryl-[acp] methyl ester + CO2 + Acyl-carrier protein (R10115, EC 2.3.1.179, 2.3.1.41). Catalysed by 3-oxoacyl-[acyl-carrier-protein] synthase I: ON006_02860, ON006_14190, ON006_14205, ON006_14230; 3-oxoacyl-[acyl-carrier-protein] synthase II: fabF.
3. 3-Ketoglutaryl-[acp] methyl ester <=> 3-Hydroxyglutaryl-[acp] methyl ester. 3-Ketoglutaryl-[acp] methyl ester + NADPH + H+ <=> 3-Hydroxyglutaryl-[acp] methyl ester + NADP+ (R10116, EC 1.1.1.100). Catalysed by 3-oxoacyl-[acyl-carrier protein] reductase: fabG, ON006_20920, ON006_29445.
4. 3-Hydroxyglutaryl-[acp] methyl ester <=> Enoylglutaryl-[acp] methyl ester. 3-Hydroxyglutaryl-[acp] methyl ester <=> Enoylglutaryl-[acp] methyl ester + H2O (R10117, EC 4.2.1.59). Catalysed by 3-hydroxyacyl-[acyl-carrier-protein] dehydratase: ON006_14170.
5. Enoylglutaryl-[acp] methyl ester <=> Glutaryl-[acp] methyl ester. Enoylglutaryl-[acp] methyl ester + NADPH + H+ <=> Glutaryl-[acp] methyl ester + NADP+ (R10118, EC 1.3.1.10). Catalysed by enoyl-[acyl-carrier protein] reductase I: ON006_24230.
6. Glutaryl-[acp] methyl ester <=> 3-Ketopimeloyl-[acp] methyl ester. Glutaryl-[acp] methyl ester + Malonyl-[acyl-carrier protein] <=> 3-Ketopimeloyl-[acp] methyl ester + CO2 + Acyl-carrier protein (R10119, EC 2.3.1.179, 2.3.1.41). Catalysed by 3-oxoacyl-[acyl-carrier-protein] synthase I: ON006_02860, ON006_14190, ON006_14205, ON006_14230; 3-oxoacyl-[acyl-carrier-protein] synthase II: fabF.
7. 3-Ketopimeloyl-[acp] methyl ester <=> 3-Hydroxypimeloyl-[acp] methyl ester. 3-Ketopimeloyl-[acp] methyl ester + NADPH + H+ <=> 3-Hydroxypimeloyl-[acp] methyl ester + NADP+ (R10120, EC 1.1.1.100). Catalysed by 3-oxoacyl-[acyl-carrier protein] reductase: fabG, ON006_20920, ON006_29445.
8. 3-Hydroxypimeloyl-[acp] methyl ester <=> Enoylpimeloyl-[acp] methyl ester. 3-Hydroxypimeloyl-[acp] methyl ester <=> Enoylpimeloyl-[acp] methyl ester + H2O (R10121, EC 4.2.1.59). Catalysed by 3-hydroxyacyl-[acyl-carrier-protein] dehydratase: ON006_14170.
9. Enoylpimeloyl-[acp] methyl ester <=> Pimeloyl-[acyl-carrier protein] methyl ester. Enoylpimeloyl-[acp] methyl ester + NADPH + H+ <=> Pimeloyl-[acyl-carrier protein] methyl ester + NADP+ (R10122, EC 1.3.1.10). Catalysed by enoyl-[acyl-carrier protein] reductase I: ON006_24230.
10. Pimeloyl-[acyl-carrier protein] methyl ester <=> Pimeloyl-[acyl-carrier protein]. Reaction R09725. No gene is listed for this step.

## Siroheme biosynthesis, glutamyl-tRNA => siroheme (module M00846, partly present)
1. L-Glutamyl-tRNA(Glu) <=> (S)-4-Amino-5-oxopentanoate. Reaction R04109 (hemA), as in step 2 of module M00121.
2. (S)-4-Amino-5-oxopentanoate <=> 5-Aminolevulinate. Reaction R02272 (hemL), as in step 3 of module M00121.
3. 5-Aminolevulinate <=> Porphobilinogen. Reaction R00036 (hemB), as in step 4 of module M00121.
4. Porphobilinogen <=> Hydroxymethylbilane. Reaction R00084 (hemC), as in step 5 of module M00121.
5. Hydroxymethylbilane <=> Uroporphyrinogen III. Reaction R03165 (ON006_30875), as in step 6 of module M00121.
6. Uroporphyrinogen III <=> Precorrin 2. 2 S-Adenosyl-L-methionine + Uroporphyrinogen III <=> 2 S-Adenosyl-L-homocysteine + Precorrin 2 (R03194, EC 2.1.1.107). Catalysed by uroporphyrin-III C-methyltransferase: cobA (ON006_14505), cobA (ON006_17385).
7. Precorrin 2 <=> Sirohydrochlorin. Precorrin 2 + NAD+ <=> Sirohydrochlorin + NADH + H+ (R03947, EC 1.3.1.76). Catalysed by precorrin-2 dehydrogenase: ON006_19755.
8. Sirohydrochlorin <=> Siroheme. Reaction R02864. No gene is listed for this step.

## Formaldehyde assimilation, serine pathway (module M00346, partly present)
1. Glycine <=> L-Serine. 5,10-Methylenetetrahydrofolate + Glycine + H2O <=> Tetrahydrofolate + L-Serine (R00945, EC 2.1.2.1). Catalysed by glycine hydroxymethyltransferase: ON006_25160.
2. L-Serine <=> Hydroxypyruvate. Reaction R00588. No gene is listed for this step.
3. Hydroxypyruvate <=> D-Glycerate. D-Glycerate + NAD+ <=> Hydroxypyruvate + NADH + H+ (R01388, EC 1.1.1.29). Catalysed by glycerate dehydrogenase: ON006_27860.
4. D-Glycerate <=> 2-Phospho-D-glycerate. D-Glycerate + ATP <=> 2-Phospho-D-glycerate + ADP (R08572, EC 2.7.1.165). Catalysed by glycerate 2-kinase: ON006_18435.
5. 2-Phospho-D-glycerate <=> Phosphoenolpyruvate. Reaction R00658 (eno), as in step 9 of module M00001.
6. Phosphoenolpyruvate <=> Oxaloacetate. Orthophosphate + Oxaloacetate <=> H2O + Phosphoenolpyruvate + CO2 (R00345, EC 4.1.1.31). Catalysed by phosphoenolpyruvate carboxylase: ON006_25805.
7. Oxaloacetate <=> (S)-Malate. Reaction R00342 (mdh), as in step 10 of module M00009.
8. (S)-Malate <=> L-Malyl-CoA. Reaction R01256. No gene is listed for this step.
9. L-Malyl-CoA <=> Glyoxylate. Reaction R00473. No gene is listed for this step.
10. Glyoxylate <=> Glycine. Reaction R00588. No gene is listed for this step.

## De novo pyrimidine biosynthesis, glutamine (+ PRPP) => UMP (module M00051, partly present)
1. L-Glutamine <=> Carbamoyl phosphate. 2 ATP + L-Glutamine + HCO3- + H2O <=> 2 ADP + Orthophosphate + L-Glutamate + Carbamoyl phosphate (R00575, EC 6.3.5.5). Catalysed by carbamoyl-phosphate synthase large subunit: carB (ON006_16595); carbamoyl-phosphate synthase small subunit: carA (ON006_28515).
2. Carbamoyl phosphate <=> N-Carbamoyl-L-aspartate. Carbamoyl phosphate + L-Aspartate <=> Orthophosphate + N-Carbamoyl-L-aspartate (R01397, EC 2.1.3.2). Catalysed by aspartate carbamoyltransferase catalytic subunit: ON006_17590.
3. N-Carbamoyl-L-aspartate <=> (S)-Dihydroorotate. (S)-Dihydroorotate + H2O <=> N-Carbamoyl-L-aspartate (R01993, EC 3.5.2.3). Catalysed by dihydroorotase: ON006_08485, ON006_08490, ON006_12445, ON006_16405, ON006_16475, ON006_24465, ON006_28990.
4. (S)-Dihydroorotate <=> Orotate. (S)-Dihydroorotate + Quinone <=> Orotate + Hydroquinone (R01868, EC 1.3.5.2). Catalysed by dihydroorotate dehydrogenase: ON006_21590.
5. Orotate + 5-Phospho-alpha-D-ribose 1-diphosphate <=> Orotidine 5'-phosphate. Orotidine 5'-phosphate + Diphosphate <=> Orotate + 5-Phospho-alpha-D-ribose 1-diphosphate (R01870, EC 2.4.2.10). Catalysed by orotate phosphoribosyltransferase: pyrE (ON006_06935).
6. Orotidine 5'-phosphate <=> UMP. Orotidine 5'-phosphate <=> UMP + CO2 (R00965, EC 4.1.1.23). Catalysed by orotidine-5'-phosphate decarboxylase: pyrF (ON006_19945).

## Arginine biosynthesis, glutamate => acetylcitrulline => arginine (module M00845, partly present)
1. L-Glutamate <=> N-Acetyl-L-glutamate. Reaction R00259. No gene is listed for this step.
2. N-Acetyl-L-glutamate <=> N-Acetyl-L-glutamate 5-phosphate. ATP + N-Acetyl-L-glutamate <=> ADP + N-Acetyl-L-glutamate 5-phosphate (R02649, EC 2.7.2.8). Catalysed by acetylglutamate kinase: argB (ON006_27130).
3. N-Acetyl-L-glutamate 5-phosphate <=> N-Acetyl-L-glutamate 5-semialdehyde. N-Acetyl-L-glutamate 5-semialdehyde + Orthophosphate + NADP+ <=> N-Acetyl-L-glutamate 5-phosphate + NADPH + H+ (R03443, EC 1.2.1.38). Catalysed by N-acetyl-gamma-glutamyl-phosphate reductase: argC (ON006_28765).
4. N-Acetyl-L-glutamate 5-semialdehyde <=> N-Acetylornithine. N-Acetylornithine + 2-Oxoglutarate <=> N-Acetyl-L-glutamate 5-semialdehyde + L-Glutamate (R02283, EC 2.6.1.11). Catalysed by acetylornithine/N-succinyldiaminopimelate aminotransferase: ON006_28760.
5. N-Acetylornithine + Carbamoyl phosphate <=> N-Acetyl-L-citrulline. Reaction R07245. No gene is listed for this step.
6. N-Acetyl-L-citrulline <=> L-Citrulline. N-Acetyl-L-citrulline + H2O <=> Acetate + L-Citrulline (R09107, EC 3.5.1.16). Catalysed by acetylornithine deacetylase: ON006_28810.
7. L-Citrulline + L-Aspartate <=> N-(L-Arginino)succinate. ATP + L-Citrulline + L-Aspartate <=> AMP + Diphosphate + N-(L-Arginino)succinate (R01954, EC 6.3.4.5). Catalysed by argininosuccinate synthase: ON006_28775.
8. N-(L-Arginino)succinate <=> L-Arginine + Fumarate. N-(L-Arginino)succinate <=> Fumarate + L-Arginine (R01086, EC 4.3.2.1). Catalysed by argininosuccinate lyase: argH (ON006_27170).

## PreQ1 biosynthesis, GTP => 7-Aminomethyl-7-deazaguanine (module M00988, partly present)
1. GTP <=> Formamidopyrimidine nucleoside triphosphate. Reaction R00428 (folE), as in step 1 of module M00126.
2. Formamidopyrimidine nucleoside triphosphate <=> 2,5-Diaminopyrimidine nucleoside triphosphate. Reaction R05046 (folE), as in step 2 of module M00126.
3. 2,5-Diaminopyrimidine nucleoside triphosphate <=> 2,5-Diamino-6-(5'-triphosphoryl-3',4'-trihydroxy-2'-oxopentyl)-amino-4-oxopyrimidine. Reaction R05048 (folE), as in step 3 of module M00126.
4. 2,5-Diamino-6-(5'-triphosphoryl-3',4'-trihydroxy-2'-oxopentyl)-amino-4-oxopyrimidine <=> 7,8-Dihydroneopterin 3'-triphosphate. Reaction R04639 (folE), as in step 4 of module M00126.
5. 7,8-Dihydroneopterin 3'-triphosphate <=> 6-Carboxy-5,6,7,8-tetrahydropterin. 7,8-Dihydroneopterin 3'-triphosphate + H2O <=> 6-Carboxy-5,6,7,8-tetrahydropterin + Acetaldehyde + Triphosphate (R09959, EC 4.1.2.50). Catalysed by 6-pyruvoyltetrahydropterin/6-carboxytetrahydropterin synthase: ON006_08180, ON006_17120.
6. 6-Carboxy-5,6,7,8-tetrahydropterin <=> 7-Carboxy-7-carbaguanine. 6-Carboxy-5,6,7,8-tetrahydropterin <=> 7-Carboxy-7-carbaguanine + Ammonia (R10002, EC 4.3.99.3). Catalysed by 7-carboxy-7-deazaguanine synthase: ON006_04925.
7. 7-Carboxy-7-carbaguanine <=> 7-Cyano-7-carbaguanine. Reaction R09978. No gene is listed for this step.
8. 7-Cyano-7-carbaguanine <=> 7-Aminomethyl-7-carbaguanine. Reaction R07605. No gene is listed for this step.

## Shikimate pathway, phosphoenolpyruvate + erythrose-4P => chorismate (module M00022, partly present)
1. Phosphoenolpyruvate + D-Erythrose 4-phosphate <=> 2-Dehydro-3-deoxy-D-arabino-heptonate 7-phosphate. Reaction R01826. No gene is listed for this step.
2. 2-Dehydro-3-deoxy-D-arabino-heptonate 7-phosphate <=> 3-Dehydroquinate. 2-Dehydro-3-deoxy-D-arabino-heptonate 7-phosphate <=> 3-Dehydroquinate + Orthophosphate (R03083, EC 4.2.3.4). Catalysed by 3-dehydroquinate synthase: aroB (ON006_24175), ON006_31020.
3. 3-Dehydroquinate <=> 3-Dehydroshikimate. 3-Dehydroquinate <=> 3-Dehydroshikimate + H2O (R03084, EC 4.2.1.10). Catalysed by 3-dehydroquinate dehydratase II: aroQ (ON006_31490).
4. 3-Dehydroshikimate <=> Shikimate. Reaction R02413. No gene is listed for this step.
5. Shikimate <=> Shikimate 3-phosphate. ATP + Shikimate <=> ADP + Shikimate 3-phosphate (R02412, EC 2.7.1.71). Catalysed by shikimate kinase: ON006_06845.
6. Shikimate 3-phosphate <=> 5-O-(1-Carboxyvinyl)-3-phosphoshikimate. Phosphoenolpyruvate + Shikimate 3-phosphate <=> Orthophosphate + 5-O-(1-Carboxyvinyl)-3-phosphoshikimate (R03460, EC 2.5.1.19). Catalysed by 3-phosphoshikimate 1-carboxyvinyltransferase: ON006_18540.
7. 5-O-(1-Carboxyvinyl)-3-phosphoshikimate <=> Chorismate. 5-O-(1-Carboxyvinyl)-3-phosphoshikimate <=> Chorismate + Orthophosphate (R01714, EC 4.2.3.5). Catalysed by chorismate synthase: aroC (ON006_26590).

## Thiamine biosynthesis, prokaryotes, AIR (+ DXP/tyrosine) => TMP/TPP (module M00127, partly present)
1. Sulfur-carrier protein <=> Adenylyl-[sulfur-carrier protein]. Reaction R07459. No gene is listed for this step.
2. Adenylyl-[sulfur-carrier protein] <=> Thiocarboxy-[sulfur-carrier protein]. Reaction R07461. No gene is listed for this step.
3. New starting compound: L-Tyrosine <=> Iminoglycine. L-Tyrosine + S-Adenosyl-L-methionine + Reduced acceptor <=> Iminoglycine + 4-Cresol + 5'-Deoxyadenosine + L-Methionine + Acceptor (R10246, EC 4.1.99.19). Catalysed by 2-iminoacetate synthase: thiH (ON006_16515).
4. 1-Deoxy-D-xylulose 5-phosphate + Iminoglycine + Thiocarboxy-[sulfur-carrier protein] <=> 2-[(2R,5Z)-2-Carboxy-4-methylthiazol-5(2H)-ylidene]ethyl phosphate. 1-Deoxy-D-xylulose 5-phosphate + Iminoglycine + Thiocarboxy-[sulfur-carrier protein] <=> 2-[(2R,5Z)-2-Carboxy-4-methylthiazol-5(2H)-ylidene]ethyl phosphate + Sulfur-carrier protein + 2 H2O (R10247, EC 2.8.1.10). Catalysed by thiazole synthase: ON006_16510.
5. 2-[(2R,5Z)-2-Carboxy-4-methylthiazol-5(2H)-ylidene]ethyl phosphate <=> 2-(2-Carboxy-4-methylthiazol-5-yl)ethyl phosphate. Reaction R09977. No gene is listed for this step.
6. New starting compound: Aminoimidazole ribotide <=> 4-Amino-2-methyl-5-(phosphooxymethyl)pyrimidine. Aminoimidazole ribotide + S-Adenosyl-L-methionine <=> 4-Amino-2-methyl-5-(phosphooxymethyl)pyrimidine + 5'-Deoxyadenosine + L-Methionine + Formate + CO (R03472, EC 4.1.99.17). Catalysed by phosphomethylpyrimidine synthase: thiC (ON006_16500).
7. 4-Amino-2-methyl-5-(phosphooxymethyl)pyrimidine <=> 4-Amino-5-hydroxymethyl-2-methylpyrimidine diphosphate. ATP + 4-Amino-2-methyl-5-(phosphooxymethyl)pyrimidine <=> ADP + 4-Amino-5-hydroxymethyl-2-methylpyrimidine diphosphate (R04509, EC 2.7.4.7). Catalysed by hydroxymethylpyrimidine/phosphomethylpyrimidine kinase: thiD (ON006_19485).
8. 4-Amino-5-hydroxymethyl-2-methylpyrimidine diphosphate + 2-(2-Carboxy-4-methylthiazol-5-yl)ethyl phosphate <=> Thiamin monophosphate. Reaction R10712. No gene is listed for this step.
9. Thiamin monophosphate <=> Thiamin diphosphate. ATP + Thiamin monophosphate <=> ADP + Thiamin diphosphate (R00617, EC 2.7.4.16). Catalysed by thiamine-monophosphate kinase: thiL (ON006_23940).

## CDP-Tyv biosynthesis, Glc-1P => CDP-Par => CDP-Tyv (module M01029, partly present)
1. D-Glucose 1-phosphate <=> CDP-glucose. CTP + D-Glucose 1-phosphate <=> Diphosphate + CDP-glucose (R00956, EC 2.7.7.33). Catalysed by glucose-1-phosphate cytidylyltransferase: rfbF (ON006_29890).
2. CDP-glucose <=> CDP-4-dehydro-6-deoxy-D-glucose. CDP-glucose <=> CDP-4-dehydro-6-deoxy-D-glucose + H2O (R02426, EC 4.2.1.45). Catalysed by CDP-glucose 4,6-dehydratase: rfbG (ON006_29885).
3. CDP-4-dehydro-6-deoxy-D-glucose <=> CDP-4-dehydro-3,6-dideoxy-D-glucose. CDP-4-dehydro-3,6-dideoxy-D-glucose + NAD+ + H2O <=> CDP-4-dehydro-6-deoxy-D-glucose + NADH + H+ (R03391, EC 1.17.1.1). Catalysed by CDP-4-dehydro-6-deoxyglucose reductase, E1: rfbH (ON006_29875). Alternatively: CDP-4-dehydro-3,6-dideoxy-D-glucose + NADP+ + H2O <=> CDP-4-dehydro-6-deoxy-D-glucose + NADPH + H+ (R03392, EC 1.17.1.1). Catalysed by CDP-4-dehydro-6-deoxyglucose reductase, E1: rfbH.
